One subsystem of KBase model GCF_001421015.1, a genome-scale metabolic model of Paenibacillus bovis: 5 reactions and 6 genes.
The model file names no subsystems; reactions are grouped by the subsystem or pathway that their identifiers have in BiGG, VMH, KEGG or MetaCyc, so a group may be only a fragment of its pathway.

- H2O + H+ + 2-Phenylacetamide <-> NH3 + PACT in the cytosol. 2-phenylacetamide amidohydrolase (EC 3.5.1.4), encoded by AR543_RS04965 and AR543_RS16215. KEGG R02540.
- NAD + CoA + Acetaldehyde <-> NADH + Acetyl-CoA + H+ in the cytosol. acetaldehyde:NAD+ oxidoreductase (CoA-acetylating) (EC 1.2.1.10), encoded by AR543_RS17045. KEGG R00228.
- NAD + 4 H+ + (3S)-3-Hydroxyadipyl-CoA <-> NADH + 3-Oxoadipyl-CoA in the cytosol. (S)-3-hydroxyacyl-CoA:NAD+ oxidoreductase (EC 1.1.1.157, 1.1.1.35), encoded by AR543_RS16275. KEGG R06941.
- Pyruvate + Acetaldehyde <-> 4-Hydroxy-2-oxovalerate in the cytosol. 4-hydroxy-2-oxopentanoate pyruvate-lyase (acetaldehyde-forming) (EC 4.1.3.39), encoded by AR543_RS09200. KEGG R00750.
- 2-Oxoglutarate + L-Phenylalanine <-> L-Glutamate + Phenylpyruvate in the cytosol. L-Phenylalanine:2-oxoglutarate aminotransferase (EC 2.6.1.1, 2.6.1.5, 2.6.1.57), encoded by AR543_RS16460. KEGG R00694.

Subsystem: Phenylalanine metabolism